One subsystem of Bacillus_subtilis_subsp__subtilis_str__168_SEED_model (cdanielmachado/carveme_paper), a genome-scale metabolic model of Bacillus subtilis: 3 reactions and 5 genes.
The model file names no subsystems; reactions are grouped by the subsystem or pathway that their identifiers have in BiGG, VMH, KEGG or MetaCyc, so a group may be only a fragment of its pathway.

1. adenosine 3 5 bisphosphate sulfite oxidized thioredoxin oxidoreductase 3 phosphoadenosine 5 phosphosulfate forming, EC 1.8.4.8
   3-phosphoadenylylsulfate + trdrd -> Adenosine 3-5-bisphosphate + H+ + Sulfite + trdox  (cytosol_0)
   Genes: (yitB [BSU10930] or cysH [BSU15570]) and (cysH [BSU15570] or yitB [BSU10930])

2. hydrogen-sulfide:NADP+ oxidoreductase, EC 1.8.1.2, 1.8.2.2
   3 H2O + 3 NADP + H2S <-> 3 NADPH + 3 H+ + Sulfite  (cytosol_0)
   Genes: cysJ [BSU33440] and cysI [BSU33430]

3. FMNH2-dependent monooxygenase (methanesulfonate), EC 1.14.14.34
   O2 + FMNH2 + methanesulfonate -> H2O + FMN + Formaldehyde + H+ + Sulfite  (cytosol_0)
   Genes: ssuD [BSU08860]

Genes: yitB, cysH, ssuD, cysJ, cysI

Subsystem: Sulfur metabolism